A KEGG organism pathway
Organism: Thioalkalivibrio paradoxus (Prokaryotes > Bacteria > other Gammaproteobacteria > Thioalkalivibrio) (part 5 of 7)
Projected from a reference pathway through KEGG orthologs, so not all of it need apply to this organism.

[Reaction sequence 69]
6. 3-Amino-2-oxopropyl phosphate <=> Pyridoxine phosphate. 3-Amino-2-oxopropyl phosphate + 1-Deoxy-D-xylulose 5-phosphate <=> Pyridoxine phosphate + Orthophosphate + 2 H2O (R05838, EC 2.6.99.2). Catalysed by pyridoxine 5-phosphate synthase: THITH_12120.
7. Pyridoxine phosphate <=> Pyridoxal phosphate. Pyridoxine phosphate + Oxygen <=> Hydrogen peroxide + Pyridoxal phosphate (R00278, EC 1.4.3.5). Catalysed by pyridoxamine 5'-phosphate oxidase: THITH_09060.

[Reaction sequence 70]
1. Nitrate <=> Nitrite. Reaction R00798 (narZ, narH, THITH_05410, narI, THITH_07515, THITH_07500), as in step 1 of reaction sequence 44. Alternatively: Nitrate + Hydroquinone <=> Nitrite + Quinone + H2O (R09497, EC 1.7.5.1). Catalysed by nitrate reductase / nitrite oxidoreductase, alpha subunit: narZ; nitrate reductase / nitrite oxidoreductase, beta subunit: narH; nitrate reductase gamma subunit: narI. Alternatively: 2 Ferrocytochrome + Nitrate <=> 2 Ferricytochrome + Nitrite + H2O (R03071, EC 1.9.6.1). Catalysed by nitrate reductase (cytochrome): THITH_07515.
2. Nitrite <=> Ammonia. Reaction R00787 (THITH_05405, THITH_05400), as in step 2 of reaction sequence 44. Alternatively: Ammonia + 2 H2O + 6 Ferricytochrome c <=> Nitrite + 6 Ferrocytochrome c + 6 H+ (R05712, EC 1.7.2.2). Catalysed by nitrite reductase (cytochrome c-552): THITH_16205.

[Reaction sequence 71 (genes listed for only part of it)]
1. L-Valine <=> 3-Methyl-2-oxobutanoic acid. Reaction R01214 (THITH_15185), as in step 5 of reaction sequence 3.
2. 3-Methyl-2-oxobutanoic acid <=> 2-Dehydropantoate. 5,10-Methylenetetrahydrofolate + 3-Methyl-2-oxobutanoic acid + H2O <=> Tetrahydrofolate + 2-Dehydropantoate (R01226, EC 2.1.2.11). Catalysed by 3-methyl-2-oxobutanoate hydroxymethyltransferase: THITH_13625.
3. 2-Dehydropantoate <=> (R)-Pantoate. Reaction R02472. No gene is listed for this step.
4. New starting compound: L-Aspartate <=> beta-Alanine. L-Aspartate <=> beta-Alanine + CO2 (R00489, EC 4.1.1.11). Catalysed by aspartate 1-decarboxylase: THITH_13615.
5. (R)-Pantoate + beta-Alanine <=> Pantothenate. ATP + (R)-Pantoate + beta-Alanine <=> AMP + Diphosphate + Pantothenate (R02473, EC 6.3.2.1). Catalysed by pantoate--beta-alanine ligase: panC (THITH_13620).

[Reaction sequence 72 (genes listed for only part of it)]
1. Pimeloyl-[acyl-carrier protein] <=> 8-Amino-7-oxononanoate. Pimeloyl-[acyl-carrier protein] + L-Alanine <=> 8-Amino-7-oxononanoate + Acyl-carrier protein + CO2 (R10124, EC 2.3.1.47). Catalysed by 8-amino-7-oxononanoate synthase: THITH_15655.
2. New starting compound: Pimeloyl-CoA <=> 8-Amino-7-oxononanoate. Pimeloyl-CoA + L-Alanine <=> 8-Amino-7-oxononanoate + CoA + CO2 (R03210, EC 2.3.1.47). Catalysed by 8-amino-7-oxononanoate synthase: THITH_15655.
3. 8-Amino-7-oxononanoate <=> 7,8-Diaminononanoate. S-Adenosyl-L-methionine + 8-Amino-7-oxononanoate <=> S-Adenosyl-4-methylthio-2-oxobutanoate + 7,8-Diaminononanoate (R03231, EC 2.6.1.62). Catalysed by adenosylmethionine---8-amino-7-oxononanoate aminotransferase: THITH_08675.
4. 7,8-Diaminononanoate <=> Dethiobiotin. Reaction R03182. No gene is listed for this step.
5. Dethiobiotin <=> Biotin. Dethiobiotin + Sulfur donor + 2 S-Adenosyl-L-methionine + 2 e- + 2 H+ <=> Biotin + 2 L-Methionine + 2 5'-Deoxyadenosine (R01078, EC 2.8.1.6). Catalysed by biotin synthase: THITH_15650.

[Reaction sequence 73 (genes listed for only part of it)]
1. Nitrate <=> Nitrite. Reaction R00798 (narZ, narH, THITH_05410, narI, THITH_07515, THITH_07500), as in step 1 of reaction sequence 44.
Alternative to step 1: Nitrate <=> Nitrite. Reaction R03071 (THITH_07515), as in step 1 of reaction sequence 70.
2. Nitrite <=> Nitric oxide. Reaction R00783 or R00785. No gene is listed for this step.
3. Nitric oxide <=> Nitrous oxide. 2 Nitric oxide + 2 Ferrocytochrome c + 2 H+ <=> Nitrous oxide + 2 Ferricytochrome c + H2O (R00294, EC 1.7.2.5). Catalysed by nitric oxide reductase subunit C: THITH_08415; nitric oxide reductase subunit B: THITH_08410.
4. Nitrous oxide <=> Nitrogen. Nitrogen + 2 Ferricytochrome c + H2O <=> Nitrous oxide + 2 Ferrocytochrome c + 2 H+ (R02804, EC 1.7.2.4). Catalysed by nitrous-oxide reductase: THITH_08425.

[Reaction sequence 74 (genes listed for only part of it)]
1. AMP <=> IMP. Reaction R00181. No gene is listed for this step.
2. IMP <=> Inosine. IMP + H2O <=> Inosine + Orthophosphate (R01126, EC 3.1.3.5, 3.1.3.-). Catalysed by 5'/3'-nucleotidase: surE (THITH_04805); 5'-nucleotidase / UDP-sugar diphosphatase: THITH_01035; GMP/IMP 5'-nucleotidase: THITH_16075.
3. From the substrate of step 1: AMP <=> Adenosine. AMP + H2O <=> Adenosine + Orthophosphate (R00183, EC 3.1.3.5). Catalysed by 5'/3'-nucleotidase: surE; 5'-nucleotidase / UDP-sugar diphosphatase: THITH_01035.
4. Adenosine <=> Inosine. Adenosine + H2O <=> Inosine + Ammonia (R01560, EC 3.5.4.4). Catalysed by purine-nucleoside/S-methyl-5'-thioadenosine phosphorylase / adenosine deaminase: THITH_13975.
5. Inosine <=> Hypoxanthine. Inosine + Orthophosphate <=> Hypoxanthine + alpha-D-Ribose 1-phosphate (R01863, EC 2.4.2.1). Catalysed by purine-nucleoside/S-methyl-5'-thioadenosine phosphorylase / adenosine deaminase: THITH_13975.
6. Hypoxanthine <=> Xanthine. Reaction R01768 or R01769. No gene is listed for this step.
7. Xanthine <=> Urate. Reaction R02103 or R02107. No gene is listed for this step.

[Reaction sequence 75]
1. Chorismate <=> Prephenate (R01715, EC 5.4.99.5). Catalysed by chorismate mutase / prephenate dehydratase: THITH_07945.
2. Prephenate <=> 3-(4-Hydroxyphenyl)pyruvate. Prephenate + NAD+ <=> 3-(4-Hydroxyphenyl)pyruvate + CO2 + NADH + H+ (R01728, EC 1.3.1.12). Catalysed by prephenate dehydrogenase: THITH_07955.
3. 3-(4-Hydroxyphenyl)pyruvate <=> L-Tyrosine. L-Tyrosine + 2-Oxoglutarate <=> 3-(4-Hydroxyphenyl)pyruvate + L-Glutamate (R00734, EC 2.6.1.1, 2.6.1.9). Catalysed by aspartate aminotransferase: THITH_08605; histidinol-phosphate aminotransferase: THITH_07950, THITH_14575.

[Reaction sequence 76]
1. Dimethylallyl diphosphate + Isopentenyl diphosphate <=> Geranyl diphosphate. Dimethylallyl diphosphate + Isopentenyl diphosphate <=> Diphosphate + Geranyl diphosphate (R01658, EC 2.5.1.1). Catalysed by geranylgeranyl diphosphate synthase, type II: THITH_02625.
2. Geranyl diphosphate + Isopentenyl diphosphate <=> trans,trans-Farnesyl diphosphate. Geranyl diphosphate + Isopentenyl diphosphate <=> Diphosphate + trans,trans-Farnesyl diphosphate (R02003, EC 2.5.1.10). Catalysed by geranylgeranyl diphosphate synthase, type II: THITH_02625.
3. trans,trans-Farnesyl diphosphate + Isopentenyl diphosphate <=> Geranylgeranyl diphosphate. trans,trans-Farnesyl diphosphate + Isopentenyl diphosphate <=> Diphosphate + Geranylgeranyl diphosphate (R02061, EC 2.5.1.29). Catalysed by geranylgeranyl diphosphate synthase, type II: THITH_02625.

[Reaction sequence 77 (genes listed for only part of it)]
1. Tetrahydrofolate <=> 5,10-Methylenetetrahydrofolate. Reaction R00945 (glyA), as in step 1 of reaction sequence 65.
2. 5,10-Methylenetetrahydrofolate <=> 5,10-Methenyltetrahydrofolate. 5,10-Methylenetetrahydrofolate + NADP+ <=> 5,10-Methenyltetrahydrofolate + NADPH (R01220, EC 1.5.1.5). Catalysed by methylenetetrahydrofolate dehydrogenase (NADP+) / methenyltetrahydrofolate cyclohydrolase: THITH_03930.
3. 5,10-Methenyltetrahydrofolate <=> 10-Formyltetrahydrofolate. 5,10-Methenyltetrahydrofolate + H2O <=> 10-Formyltetrahydrofolate + H+ (R01655, EC 3.5.4.9). Catalysed by methylenetetrahydrofolate dehydrogenase (NADP+) / methenyltetrahydrofolate cyclohydrolase: THITH_03930.
4. 10-Formyltetrahydrofolate <=> Tetrahydrofolate. Reaction R00943. No gene is listed for this step.

[Reaction sequence 78 (genes listed for only part of it)]
1. Pyruvate <=> (R)-2-Methylmalate. Reaction R07399. No gene is listed for this step.
2. (R)-2-Methylmalate <=> 2-Methylmaleate. (R)-2-Methylmalate <=> 2-Methylmaleate + H2O (R03896, EC 4.2.1.35). Catalysed by 3-isopropylmalate/(R)-2-methylmalate dehydratase large subunit: THITH_10800; 3-isopropylmalate/(R)-2-methylmalate dehydratase small subunit: THITH_10795.
3. 2-Methylmaleate <=> D-erythro-3-Methylmalate. 2-Methylmaleate + H2O <=> D-erythro-3-Methylmalate (R03898, EC 4.2.1.35). Catalysed by 3-isopropylmalate/(R)-2-methylmalate dehydratase large subunit: THITH_10800; 3-isopropylmalate/(R)-2-methylmalate dehydratase small subunit: THITH_10795.
4. D-erythro-3-Methylmalate <=> 2-Oxobutanoate. 2-Oxobutanoate + CO2 + NADH + H+ <=> D-erythro-3-Methylmalate + NAD+ (R00994, EC 1.1.1.85). Catalysed by 3-isopropylmalate dehydrogenase: THITH_09495, THITH_10790.

[Reaction sequence 79 (genes listed for only part of it)]
1. 5-(2-Hydroxyethyl)-4-methylthiazole <=> 4-Methyl-5-(2-phosphooxyethyl)thiazole. Reaction R04448. No gene is listed for this step.
2. New starting compound: 4-Amino-5-hydroxymethyl-2-methylpyrimidine <=> 4-Amino-2-methyl-5-(phosphooxymethyl)pyrimidine. ATP + 4-Amino-5-hydroxymethyl-2-methylpyrimidine <=> ADP + 4-Amino-2-methyl-5-(phosphooxymethyl)pyrimidine (R03471, EC 2.7.1.49). Catalysed by hydroxymethylpyrimidine/phosphomethylpyrimidine kinase: THITH_02520.
3. 4-Amino-2-methyl-5-(phosphooxymethyl)pyrimidine <=> 4-Amino-5-hydroxymethyl-2-methylpyrimidine diphosphate. Reaction R04509 (THITH_02520), as in step 7 of reaction sequence 68.
4. 4-Amino-5-hydroxymethyl-2-methylpyrimidine diphosphate + 4-Methyl-5-(2-phosphooxyethyl)thiazole <=> Thiamin monophosphate. 4-Amino-5-hydroxymethyl-2-methylpyrimidine diphosphate + 4-Methyl-5-(2-phosphooxyethyl)thiazole <=> Diphosphate + Thiamin monophosphate (R03223, EC 2.5.1.3). Catalysed by thiamine-phosphate pyrophosphorylase: THITH_02515.

[Reaction sequence 80 (genes listed for only part of it)]
1. 3-Phospho-D-glycerate <=> 3-Phosphonooxypyruvate. 3-Phospho-D-glycerate + NAD+ <=> 3-Phosphonooxypyruvate + NADH + H+ (R01513, EC 1.1.1.95). Catalysed by D-3-phosphoglycerate dehydrogenase / 2-oxoglutarate reductase: THITH_07940.
2. 3-Phosphonooxypyruvate <=> O-Phospho-L-serine. O-Phospho-L-serine + 2-Oxoglutarate <=> 3-Phosphonooxypyruvate + L-Glutamate (R04173, EC 2.6.1.52). Catalysed by phosphoserine aminotransferase: THITH_07935.
3. O-Phospho-L-serine <=> L-Serine. Reaction R00582. No gene is listed for this step.

[Reaction sequence 81]
1. Starch <=> D-Glucose 1-phosphate. Starch + Orthophosphate <=> Amylose + D-Glucose 1-phosphate (R02111, EC 2.4.1.1). Catalysed by glycogen phosphorylase: THITH_10390, THITH_14070, THITH_16345; 4-alpha-glucanotransferase: THITH_10055.
2. D-Glucose 1-phosphate <=> D-Glucose 6-phosphate (R08639, EC 5.4.2.2). Catalysed by phosphoglucomutase: THITH_09415; phosphomannomutase / phosphoglucomutase: THITH_00420.

[Reaction sequence 82 (genes listed for only part of it)]
1. GMP <=> Guanosine. GMP + H2O <=> Guanosine + Orthophosphate (R01227, EC 3.1.3.5, 3.1.3.-). Catalysed by 5'/3'-nucleotidase: surE; 5'-nucleotidase / UDP-sugar diphosphatase: THITH_01035; GMP/IMP 5'-nucleotidase: THITH_16075.
2. Guanosine <=> Guanine. Guanosine + Orthophosphate <=> Guanine + alpha-D-Ribose 1-phosphate (R02147, EC 2.4.2.1). Catalysed by purine-nucleoside/S-methyl-5'-thioadenosine phosphorylase / adenosine deaminase: THITH_13975.
3. Guanine <=> Xanthine. Reaction R01676. No gene is listed for this step.
4. Xanthine <=> Urate. Reaction R02103 or R02107. No gene is listed for this step.

[Reaction sequence 83 (genes listed for only part of it)]
1. Sedoheptulose 7-phosphate <=> D-glycero-alpha-D-manno-Heptose 7-phosphate (R09769, EC 5.3.1.28). Catalysed by D-sedoheptulose 7-phosphate isomerase: THITH_02425.
2. D-glycero-alpha-D-manno-Heptose 7-phosphate <=> D-glycero-alpha-D-manno-Heptose 1,7-bisphosphate. Reaction R09770. No gene is listed for this step.
3. D-glycero-alpha-D-manno-Heptose 1,7-bisphosphate <=> D-glycero-alpha-D-manno-Heptose 1-phosphate. D-glycero-alpha-D-manno-Heptose 1,7-bisphosphate + H2O <=> D-glycero-alpha-D-manno-Heptose 1-phosphate + Orthophosphate (R09771, EC 3.1.3.83). Catalysed by D-glycero-D-manno-heptose 1,7-bisphosphate phosphatase: THITH_02420.
4. D-glycero-alpha-D-manno-Heptose 1-phosphate <=> GDP-D-glycero-alpha-D-manno-heptose. Reaction R09772. No gene is listed for this step.

[Further reactions]
3-Oxopropanoate <=> 3-Hydroxypropanoate. 3-Hydroxypropanoate + NADP+ <=> 3-Oxopropanoate + NADPH + H+ (R09289, EC 1.1.1.-). Catalysed by 3-hydroxypropanoate dehydrogenase: THITH_07340.
3-Hydroxypropionyl-CoA <=> Propenoyl-CoA. 3-Hydroxypropionyl-CoA <=> Propenoyl-CoA + H2O (R03045, EC 4.2.1.17). Catalysed by 3-hydroxyacyl-CoA dehydrogenase / enoyl-CoA hydratase / 3-hydroxybutyryl-CoA epimerase: THITH_07010.
Propenoyl-CoA <=> Propanoyl-CoA. Propanoyl-CoA + NADP+ <=> Propenoyl-CoA + NADPH + H+ (R00919, EC 1.3.1.-). Catalysed by acrylyl-CoA reductase (NADPH): THITH_03255.
Acetoacetyl-CoA <=> (R)-3-Hydroxybutanoyl-CoA. (R)-3-Hydroxybutanoyl-CoA + NADP+ <=> Acetoacetyl-CoA + NADPH + H+ (R01977, EC 1.1.1.36). Catalysed by acetoacetyl-CoA reductase: THITH_10670.
2-Oxoglutarate <=> L-Glutamate. L-Glutamate + NADP+ + H2O <=> 2-Oxoglutarate + Ammonia + NADPH + H+ (R00248, EC 1.4.1.13, 1.4.1.3, 1.4.1.4). Catalysed by glutamate dehydrogenase (NAD(P)+): THITH_09020; glutamate dehydrogenase (NADP+): THITH_07460; glutamate synthase (NADPH) small chain: gltD (THITH_08960).
Cobyrinate <=> Cob(II)yrinate a,c diamide. Cobyrinate + 2 L-Glutamine + 2 ATP + 2 H2O <=> Cob(II)yrinate a,c diamide + 2 L-Glutamate + 2 ADP + 2 Orthophosphate (R05815, EC 6.3.5.11). Catalysed by cobyrinic acid a,c-diamide synthase: THITH_12040.
Geranylgeranyl diphosphate <=> Prephytoene diphosphate. 2 Geranylgeranyl diphosphate <=> Diphosphate + Prephytoene diphosphate (R02065, EC 2.5.1.32). Catalysed by 15-cis-phytoene synthase: THITH_09110.
Prephytoene diphosphate <=> 15-cis-Phytoene. Prephytoene diphosphate <=> Diphosphate + 15-cis-Phytoene (R04218, EC 2.5.1.32). Catalysed by 15-cis-phytoene synthase: THITH_09110.
trans-Anhydromevalonate 5-phosphate <=> Isopentenyl phosphate. trans-Anhydromevalonate 5-phosphate <=> Isopentenyl phosphate + CO2 (R12895, EC 4.1.1.126). Catalysed by flavin prenyltransferase: THITH_14715.
Hydrogenobyrinate <=> Hydrogenobyrinate a,c diamide. Hydrogenobyrinate + 2 L-Glutamine + 2 ATP + 2 H2O <=> Hydrogenobyrinate a,c diamide + 2 Orthophosphate + 2 L-Glutamate + 2 ADP (R05224, EC 6.3.5.9). Catalysed by cobyrinic acid a,c-diamide synthase: THITH_12040.
alpha-D-Glucose 6-phosphate <=> beta-D-Glucose 6-phosphate (R02739, EC 5.3.1.9). Catalysed by glucose-6-phosphate isomerase: THITH_13600.
D-Ribulose 1,5-bisphosphate <=> 2-Phosphoglycolate + 3-Phospho-D-glycerate. D-Ribulose 1,5-bisphosphate + Oxygen <=> 3-Phospho-D-glycerate + 2-Phosphoglycolate (R03140, EC 4.1.1.39). Catalysed by ribulose-bisphosphate carboxylase large chain: rbcL; ribulose-bisphosphate carboxylase small chain: THITH_12365.
2-Phosphoglycolate <=> Glycolate. 2-Phosphoglycolate + H2O <=> Glycolate + Orthophosphate (R01334, EC 3.1.3.18). Catalysed by phosphoglycolate phosphatase: THITH_07865, THITH_15880.
Glycolate + Oxygen <=> Glyoxylate + Hydrogen peroxide (R00475, EC 1.1.3.15). Catalysed by glycolate dehydrogenase FAD-linked subunit: THITH_06155; glycolate dehydrogenase FAD-binding subunit: glcE (THITH_06150); glycolate dehydrogenase iron-sulfur subunit: glcF (THITH_06145), THITH_15825.
Glyoxylate + L-Glutamate <=> 2-Oxoglutarate + Glycine. Glycine + 2-Oxoglutarate <=> Glyoxylate + L-Glutamate (R00372, EC 2.6.1.44). Catalysed by alanine-glyoxylate transaminase / serine-glyoxylate transaminase / serine-pyruvate transaminase: THITH_05075.
Glyoxylate <=> Glycine. L-Alanine + Glyoxylate <=> Pyruvate + Glycine (R00369, EC 2.6.1.44). Catalysed by alanine-glyoxylate transaminase / serine-glyoxylate transaminase / serine-pyruvate transaminase: THITH_05075.
D-Ribulose 1-phosphate <=> Glycerone phosphate. D-Ribulose 1-phosphate <=> Glycerone phosphate + Glycolaldehyde (R12696, EC 4.1.2.17). Catalysed by L-fuculose-phosphate aldolase: THITH_01730.
trans-Cinnamate <=> cis-3-(3-Carboxyethenyl)-3,5-cyclohexadiene-1,2-diol. trans-Cinnamate + Oxygen + NADH + H+ <=> cis-3-(3-Carboxyethenyl)-3,5-cyclohexadiene-1,2-diol + NAD+ (R06783, EC 1.14.12.19). Catalysed by 3-phenylpropionate/trans-cinnamate dioxygenase ferredoxin component: THITH_07310.
5-Carboxy-2-pentenoyl-CoA <=> (3S)-3-Hydroxyadipyl-CoA. 5-Carboxy-2-pentenoyl-CoA + H2O <=> (3S)-3-Hydroxyadipyl-CoA (R06942, EC 4.2.1.17). Catalysed by 3-hydroxyacyl-CoA dehydrogenase / enoyl-CoA hydratase / 3-hydroxybutyryl-CoA epimerase: THITH_07010.
(3S)-3-Hydroxyadipyl-CoA <=> 3-Oxoadipyl-CoA. (3S)-3-Hydroxyadipyl-CoA + NAD+ <=> 3-Oxoadipyl-CoA + NADH + H+ (R06941, EC 1.1.1.35). Catalysed by 3-hydroxyacyl-CoA dehydrogenase / enoyl-CoA hydratase / 3-hydroxybutyryl-CoA epimerase: THITH_07010.
L-Leucine <=> 4-Methyl-2-oxopentanoate. L-Leucine + 2-Oxoglutarate <=> 4-Methyl-2-oxopentanoate + L-Glutamate (R01090, EC 2.6.1.42). Catalysed by branched-chain amino acid aminotransferase: THITH_15185.
Oxaloacetate <=> L-Aspartate. L-Aspartate + 2-Oxoglutarate <=> Oxaloacetate + L-Glutamate (R00355, EC 2.6.1.1). Catalysed by aspartate aminotransferase: THITH_08605.
N-Acetyl-L-citrulline <=> L-Citrulline. N-Acetyl-L-citrulline + H2O <=> Acetate + L-Citrulline (R09107, EC 3.5.1.16). Catalysed by acetylornithine deacetylase: THITH_06970.
Anthraniloyl-CoA <=> 2-Methylquinolin-4-ol. Anthraniloyl-CoA + 2 Malonyl-CoA <=> 2-Methylquinolin-4-ol + 3 CO2 + 3 CoA (R12049, EC 2.3.1.-). Catalysed by acyl carrier protein: acpP (THITH_08740).
Indoleglycerol phosphate <=> Indole. Indoleglycerol phosphate <=> Indole + D-Glyceraldehyde 3-phosphate (R02340, EC 4.2.1.20). Catalysed by tryptophan synthase alpha chain: trpA; tryptophan synthase beta chain: THITH_04070, THITH_10760.
Acetate <=> Acetyl-CoA. ATP + Acetate + CoA <=> AMP + Diphosphate + Acetyl-CoA (R00235, EC 6.2.1.1). Catalysed by acetyl-CoA synthetase: THITH_12860.
CO2 <=> Formate. Formate + NADP+ <=> CO2 + NADPH + H+ (R00134, EC 1.17.1.10). Catalysed by formate dehydrogenase (NADP+) beta subunit: THITH_06945.
5,10-Methylenetetrahydrofolate <=> 5-Methyltetrahydrofolate. 5-Methyltetrahydrofolate + NAD+ <=> 5,10-Methylenetetrahydrofolate + NADH + H+ (R07168, EC 1.5.1.54). Catalysed by methylenetetrahydrofolate reductase (NADH): THITH_15965.
Thiamin monophosphate <=> Thiamine. Thiamin monophosphate + H2O <=> Thiamine + Orthophosphate (R02135, EC 3.1.3.100). Catalysed by ribosome biogenesis GTPase / thiamine phosphate phosphatase: THITH_12205.
3-Ureidopropionate <=> beta-Alanine. 3-Ureidopropionate + H2O <=> beta-Alanine + CO2 + Ammonia (R00905, EC 3.5.1.6). Catalysed by beta-ureidopropionase / N-carbamoyl-L-amino-acid hydrolase: THITH_17245.
(R)-3-Ureidoisobutyrate <=> (R)-3-Amino-2-methylpropanoate. (R)-3-Ureidoisobutyrate + H2O <=> (R)-3-Amino-2-methylpropanoate + CO2 + Ammonia (R04666, EC 3.5.1.6). Catalysed by beta-ureidopropionase / N-carbamoyl-L-amino-acid hydrolase: THITH_17245.
L-Threonine <=> 2-Oxobutanoate. L-Threonine <=> 2-Oxobutanoate + Ammonia (R00996, EC 4.3.1.19). Catalysed by threonine dehydratase: THITH_11515.
7,8-Dihydroneopterin 3'-triphosphate <=> 6-Pyruvoyltetrahydropterin. 7,8-Dihydroneopterin 3'-triphosphate <=> 6-Pyruvoyltetrahydropterin + Triphosphate (R04286, EC 4.2.3.12). Catalysed by 6-pyruvoyltetrahydropterin/6-carboxytetrahydropterin synthase: THITH_13875.
L-Serine <=> O-Acetyl-L-serine. L-Serine + Acetyl-CoA <=> O-Acetyl-L-serine + CoA (R00586, EC 2.3.1.30). Catalysed by serine O-acetyltransferase: THITH_11935.
Ammonia <=> L-Glutamine. ATP + L-Glutamate + Ammonia <=> ADP + Orthophosphate + L-Glutamine (R00253, EC 6.3.1.2). Catalysed by glutamine synthetase: glnA (THITH_01270).
(2R)-3-Sulfolactate <=> 3-Sulfopyruvate. (2R)-3-Sulfolactate + NAD+ <=> 3-Sulfopyruvate + NADH + H+ (R07136, EC 1.1.1.37). Catalysed by malate dehydrogenase: THITH_16370.
O-Phospho-L-homoserine <=> L-Threonine. O-Phospho-L-homoserine + H2O <=> L-Threonine + Orthophosphate (R01466, EC 4.2.3.1). Catalysed by threonine synthase: THITH_04845.
L-Serine <=> Pyruvate. L-Serine <=> Pyruvate + Ammonia (R00220, EC 4.3.1.19). Catalysed by threonine dehydratase: THITH_11515.
CDP-4-dehydro-6-deoxy-D-glucose <=> CDP-4-dehydro-3,6-dideoxy-D-glucose. CDP-4-dehydro-3,6-dideoxy-D-glucose + NAD+ + H2O <=> CDP-4-dehydro-6-deoxy-D-glucose + NADH + H+ (R03391, EC 1.17.1.1). Catalysed by CDP-4-dehydro-6-deoxyglucose reductase, E3: THITH_00060, THITH_05055.
CDP-4-dehydro-6-deoxy-D-glucose <=> CDP-4-dehydro-3,6-dideoxy-D-glucose. CDP-4-dehydro-3,6-dideoxy-D-glucose + NADP+ + H2O <=> CDP-4-dehydro-6-deoxy-D-glucose + NADPH + H+ (R03392, EC 1.17.1.1). Catalysed by CDP-4-dehydro-6-deoxyglucose reductase, E3: THITH_00060, THITH_05055.
L-Histidine <=> Hercynine. L-Histidine + 3 S-Adenosyl-L-methionine + H+ <=> Hercynine + 3 S-Adenosyl-L-homocysteine (R01169, EC 2.1.1.44). Catalysed by L-histidine Nalpha-methyltransferase: THITH_05435.
Decaprenol phosphate + UDP-N-acetyl-D-glucosamine <=> GlcNAc-pyrophosphoryldecaprenol. UDP-N-acetyl-D-glucosamine + Decaprenol phosphate <=> UMP + GlcNAc-pyrophosphoryldecaprenol (R12075, EC 2.7.8.35). Catalysed by UDP-GlcNAc:undecaprenyl-phosphate/decaprenyl-phosphate GlcNAc-1-phosphate transferase: THITH_05570.
S-Adenosyl-L-homocysteine <=> L-Homocysteine. S-Adenosyl-L-homocysteine + H2O <=> Adenosine + L-Homocysteine (R00192, EC 3.13.2.1). Catalysed by adenosylhomocysteinase: THITH_15960.
1D-myo-Inositol 3-phosphate <=> myo-Inositol. 1D-myo-Inositol 3-phosphate + H2O <=> myo-Inositol + Orthophosphate (R01187, EC 3.1.3.25). Catalysed by myo-inositol-1(or 4)-monophosphatase: THITH_06095, THITH_16250.
L-Arginine <=> Agmatine. L-Arginine <=> Agmatine + CO2 (R00566, EC 4.1.1.19). Catalysed by arginine decarboxylase: THITH_15735.
(S)-Malate <=> Pyruvate + CO2. (S)-Malate + NADP+ <=> Pyruvate + CO2 + NADPH + H+ (R00216, EC 1.1.1.40). Catalysed by malate dehydrogenase (oxaloacetate-decarboxylating)(NADP+): THITH_03495, THITH_16365.
Adenylyl sulfate <=> 3'-Phosphoadenylyl sulfate. ATP + Adenylyl sulfate <=> ADP + 3'-Phosphoadenylyl sulfate (R00509, EC 2.7.1.25). Catalysed by bifunctional enzyme CysN/CysC: THITH_07335.
alpha-D-Galactose 1-phosphate + UDP-glucose <=> UDP-alpha-D-galactose + D-Glucose 1-phosphate. UDP-glucose + alpha-D-Galactose 1-phosphate <=> D-Glucose 1-phosphate + UDP-alpha-D-galactose (R00955, EC 2.7.7.12). Catalysed by UDPglucose--hexose-1-phosphate uridylyltransferase: THITH_03220.
1-Acyl-sn-glycerol 3-phosphate <=> Phosphatidate. Phosphatidate + CoA <=> 1-Acyl-sn-glycerol 3-phosphate + Acyl-CoA (R02241, EC 2.3.1.51). Catalysed by 1-acyl-sn-glycerol-3-phosphate acyltransferase: THITH_01245.
(S)-1-Pyrroline-5-carboxylate <=> L-Proline. L-Proline + NAD+ <=> (S)-1-Pyrroline-5-carboxylate + NADH + H+ (R01248, EC 1.5.1.2). Catalysed by pyrroline-5-carboxylate reductase: THITH_16050.
UDP-N-acetyl-D-galactosamine <=> UDP-N-acetyl-D-galactosaminuronic acid. UDP-N-acetyl-D-galactosamine + 2 NAD+ + H2O <=> UDP-N-acetyl-D-galactosaminuronic acid + 2 NADH + 2 H+ (R06894, EC 1.1.1.-). Catalysed by UDP-N-acetyl-D-glucosamine/UDP-N-acetyl-D-galactosamine dehydrogenase: THITH_05745, THITH_07320.
Prephenate <=> Phenylpyruvate. Prephenate <=> Phenylpyruvate + H2O + CO2 (R01373, EC 4.2.1.51). Catalysed by chorismate mutase / prephenate dehydratase: THITH_07945.
Phenylpyruvate <=> L-Phenylalanine. L-Phenylalanine + 2-Oxoglutarate <=> Phenylpyruvate + L-Glutamate (R00694, EC 2.6.1.1, 2.6.1.9). Catalysed by aspartate aminotransferase: THITH_08605; histidinol-phosphate aminotransferase: THITH_07950, THITH_14575.
Choline phosphate <=> CDP-choline. CTP + Choline phosphate <=> Diphosphate + CDP-choline (R01890, EC 2.7.7.15). Catalysed by choline-phosphate cytidylyltransferase: THITH_00250.
L-Arogenate <=> L-Phenylalanine. L-Arogenate <=> L-Phenylalanine + H2O + CO2 (R00691, EC 4.2.1.51). Catalysed by chorismate mutase / prephenate dehydratase: THITH_07945.
UDP-glucuronate <=> UDP-D-galacturonate (R01385, EC 5.1.3.6). Catalysed by UDP-glucuronate 4-epimerase: THITH_00405.
UDP-N-acetyl-alpha-D-glucosamine <=> UDP-N-acetyl-D-mannosamine (R00420, EC 5.1.3.14). Catalysed by UDP-N-acetylglucosamine 2-epimerase (non-hydrolysing): THITH_05710.
Hexadecanoic acid <=> Palmitoyl-CoA. ATP + Hexadecanoic acid + CoA <=> AMP + Palmitoyl-CoA + Diphosphate (R01280, EC 6.2.1.3). Catalysed by long-chain-fatty-acid---CoA ligase: THITH_04295, THITH_07005, THITH_11290, THITH_11880.
Ubiquinone + NADH + H+ => Ubiquinol + NAD+. Ubiquinone + NADH + H+ + 4 H+ <=> Ubiquinol + NAD+ + 4 H+ (R11945, EC 7.1.1.2). Catalysed by NADH-quinone oxidoreductase subunit A: THITH_10385, THITH_12990; NADH-quinone oxidoreductase subunit B: THITH_10380, THITH_12985; NADH-quinone oxidoreductase subunit C: THITH_10375, THITH_12980; NADH-quinone oxidoreductase subunit D: THITH_10370, THITH_12975; NADH-quinone oxidoreductase subunit E: THITH_10365, THITH_12970; NADH-quinone oxidoreductase subunit F: THITH_10360, THITH_12965; NADH-quinone oxidoreductase subunit G: THITH_10355, THITH_12960; NADH-quinone oxidoreductase subunit H: THITH_10350, THITH_12955; NADH-quinone oxidoreductase subunit I: THITH_10345, THITH_12950; NADH-quinone oxidoreductase subunit J: THITH_10340, THITH_12945; NADH-quinone oxidoreductase subunit K: THITH_10335, THITH_12940; NADH-quinone oxidoreductase subunit L: THITH_10330, THITH_12935; NADH-quinone oxidoreductase subunit M: THITH_10325, THITH_12930; NADH-quinone oxidoreductase subunit N: THITH_10320, THITH_12925.
D-Ribose 5-phosphate <=> 5-Phospho-alpha-D-ribose 1-diphosphate. ATP + D-Ribose 5-phosphate <=> AMP + 5-Phospho-alpha-D-ribose 1-diphosphate (R01049, EC 2.7.6.1). Catalysed by ribose-phosphate pyrophosphokinase: THITH_14780.
Thiosulfate <=> Sulfate. Thiosulfate + 5 H2O + 8 Ferricytochrome c <=> 2 Sulfate + 8 Ferrocytochrome c + 10 H+ (R10151). Catalysed by L-cysteine S-thiosulfotransferase: THITH_02700; L-cysteine S-thiosulfotransferase: THITH_02705; S-sulfosulfanyl-L-cysteine sulfohydrolase: THITH_03570; sulfur-oxidizing protein SoxY: THITH_00490; sulfur-oxidizing protein SoxZ: THITH_00485.
Hydrogen sulfide <=> Sulfur. Hydrogen sulfide + 2 Ferricytochrome c <=> Sulfur + 2 Ferrocytochrome c + 2 H+ (R09499, EC 1.8.2.3). Catalysed by sulfide dehydrogenase [flavocytochrome c] flavoprotein chain: THITH_02355, THITH_08985, THITH_13285, THITH_16215, THITH_17420; cytochrome subunit of sulfide dehydrogenase: THITH_02360, THITH_08990, THITH_13280, THITH_16210, THITH_17415.
2-Oxoadipate <=> Glutaryl-CoA. 2-Oxoadipate + CoA + NAD+ <=> Glutaryl-CoA + CO2 + NADH + H+ (R01933, EC 1.2.1.-). Catalysed by dihydrolipoyl dehydrogenase: THITH_14740; 2-oxoglutarate dehydrogenase E2 component (dihydrolipoamide succinyltransferase): THITH_17385.
Malonyl-[acyl-carrier protein] + Hexadecanoyl-[acp] <=> 3-Oxostearoyl-[acp]. Hexadecanoyl-[acp] + Malonyl-[acyl-carrier protein] <=> 3-Oxostearoyl-[acp] + Acyl-carrier protein + CO2 (R07762, EC 2.3.1.179). Catalysed by 3-oxoacyl-[acyl-carrier-protein] synthase II: THITH_08735.
3-Oxostearoyl-[acp] <=> (3R)-3-Hydroxyoctadecanoyl-[acyl-carrier protein]. 3-Oxostearoyl-[acp] + NADPH + H+ <=> (3R)-3-Hydroxyoctadecanoyl-[acyl-carrier protein] + NADP+ (R07763, EC 1.1.1.100). Catalysed by 3-oxoacyl-[acyl-carrier protein] reductase: THITH_04725, THITH_08745.
(3R)-3-Hydroxyoctadecanoyl-[acyl-carrier protein] <=> (2E)-Octadecenoyl-[acp]. (3R)-3-Hydroxyoctadecanoyl-[acyl-carrier protein] <=> (2E)-Octadecenoyl-[acp] + H2O (R07764, EC 2.3.1.-, 4.2.1.-). Catalysed by 3-hydroxyacyl-[acyl-carrier-protein] dehydratase: THITH_10405.
(2E)-Octadecenoyl-[acp] <=> Octadecanoyl-[acyl-carrier protein]. (2E)-Octadecenoyl-[acp] + NADH + H+ <=> Octadecanoyl-[acyl-carrier protein] + NAD+ (R07765, EC 1.3.1.9). Catalysed by enoyl-[acyl-carrier protein] reductase I: THITH_07750, THITH_13205.
Octanoic acid <=> [Lipoyl-carrier protein E2]-N6-octanoyl-L-lysine. ATP + Octanoic acid + Lipoyl-carrier protein E2 <=> [Lipoyl-carrier protein E2]-N6-octanoyl-L-lysine + AMP + Diphosphate (R12429, EC 6.3.1.20). Catalysed by lipoate---protein ligase: THITH_07100.
CoA <=> Acyl-carrier protein. CoA + Apo-[acyl-carrier protein] <=> Adenosine 3',5'-bisphosphate + Acyl-carrier protein (R01625, EC 2.7.8.7, 2.7.8.-). Catalysed by holo-[acyl-carrier protein] synthase: acpS (THITH_12115); 4'-phosphopantetheinyl transferase: THITH_09505.
Pantetheine 4'-phosphate <=> Dephospho-CoA. Dephospho-CoA + H2O <=> Pantetheine 4'-phosphate + AMP (R03036, EC 3.6.1.9). Catalysed by nucleoside triphosphate diphosphatase: THITH_04510.
(S)-3-Hydroxybutanoyl-CoA <=> (R)-3-Hydroxybutanoyl-CoA (R03276, EC 5.1.2.3). Catalysed by 3-hydroxyacyl-CoA dehydrogenase / enoyl-CoA hydratase / 3-hydroxybutyryl-CoA epimerase: THITH_07010.
(R)-3-Hydroxybutanoyl-CoA <=> Poly-beta-hydroxybutyrate. n (R)-3-Hydroxybutanoyl-CoA <=> Poly-beta-hydroxybutyrate + n CoA (R04254, EC 2.3.1.304). Catalysed by poly[(R)-3-hydroxyalkanoate] polymerase subunit PhaC: THITH_10645; poly[(R)-3-hydroxyalkanoate] polymerase subunit PhaE: THITH_10650.
Propanoyl-CoA <=> Propanoyl phosphate. Propanoyl-CoA + Orthophosphate <=> Propanoyl phosphate + CoA (R00921, EC 2.3.1.8). Catalysed by phosphate acetyltransferase: THITH_07745.
2,5-Dichloro-4-oxohex-2-enedioate <=> 2,5-Dichloro-carboxymethylenebut-2-en-4-olide. 2,5-Dichloro-carboxymethylenebut-2-en-4-olide + H2O <=> 2,5-Dichloro-4-oxohex-2-enedioate (R06835, EC 3.1.1.45). Catalysed by carboxymethylenebutenolidase: THITH_16280.
L-Glutamate <=> L-Glutamine. L-Glutamine + H2O <=> L-Glutamate + Ammonia (R00256, EC 6.3.5.5). Catalysed by carbamoyl-phosphate synthase large subunit: carB; carbamoyl-phosphate synthase small subunit: THITH_13045.
2-Oxoglutarate <=> L-Glutamate. 2 L-Glutamate + NADP+ <=> L-Glutamine + 2-Oxoglutarate + NADPH + H+ (R00114, EC 1.4.1.13). Catalysed by glutamate synthase (NADPH) small chain: gltD.

The pathway described above: Metabolic pathways - Thioalkalivibrio paradoxus
KEGG pathway tti01100
